Cardiolipin Biosynthesis CL(15:0/18:1(11Z)/20:4(5Z,8Z,11Z,14Z)/22:0) (SMP0098096, PW099119)

Organism: Drosophila melanogaster
Category: Metabolite Pathway / Metabolic

Description
Cardiolipin (CL) is an important component of the inner mitochondrial membrane where it constitutes about 20% of the total lipid composition. It is essential for the optimal function of numerous enzymes that are involved in mitochondrial energy metabolism (Wikipedia). Cardiolipin biosynthesis occurs mainly in the mitochondria, but there also exists an alternative synthesis route for CDP-diacylglycerol that takes place in the endoplasmic reticulum. This second route may supplement this pathway. All membrane-localized enzymes are coloured dark green in the image. First, dihydroxyacetone phosphate (or glycerone phosphate) from glycolysis is used by the cytosolic enzyme glycerol-3-phosphate dehydrogenase [NAD(+)] to synthesize sn-glycerol 3-phosphate. Second, the mitochondrial outer membrane enzyme glycerol-3-phosphate acyltransferase esterifies an acyl-group to the sn-1 position of sn-glycerol 3-phosphate to form 1-acyl-sn-glycerol 3-phosphate (lysophosphatidic acid or LPA). Third, the enzyme 1-acyl-sn-glycerol-3-phosphate acyltransferase converts LPA into phosphatidic acid (PA or 1,2-diacyl-sn-glycerol 3-phosphate) by esterifying an acyl-group to the sn-2 position of the glycerol backbone. PA is then transferred to the inner mitochondrial membrane to continue cardiolipin synthesis. Fourth, magnesium-dependent phosphatidate cytidylyltransferase catalyzes the conversion of PA into CDP-diacylglycerol. Fifth, CDP-diacylglycerol--glycerol-3-phosphate 3-phosphatidyltransferase synthesizes phosphatidylglycerophosphate (PGP). Sixth, phosphatidylglycerophosphatase and protein-tyrosine phosphatase dephosphorylates PGP to form phosphatidylglycerol (PG). Last, cardiolipin synthase catalyzes the synthesis of cardiolipin by transferring a phosphatidyl group from a second CDP-diacylglycerol to PG. It requires a divalent metal cation cofactor.

Proteins
Phosphatidate cytidylyltransferase (CdsA-RA, B6IDT4); BcDNA.GH07066 (mino, Q9Y137); 1-acyl-sn-glycerol-3-phosphate acyltransferase (Agpat1, Q9VYJ4); Glycerol-3-phosphate dehydrogenase [NAD(+)], cytoplasmic (Gpdh, Q9VML0); CDP-diacylglycerol--glycerol-3-phosphate 3-phosphatidyltransferase (PL D, Q9VE36); Phosphatidylglycerophosphatase and protein-tyrosine phosphatase 1 (PTPMT1, Q9VCI6); Probable cardiolipin synthase (CMP-forming) (CLS, Q9VBN4)

Metabolites
CDP-DG(15:0/18:1(11Z)); CDP-DG(20:4(5Z,8Z,11Z,14Z)/22:0); CL(15:0/18:1(11Z)/20:4(5Z,8Z,11Z,14Z)/22:0); Coenzyme A; Cytidine monophosphate; Cytidine triphosphate; Dihydroxyacetone phosphate; Glycerol 3-phosphate; Hydrogen Ion; LPA(15:0/0:0); NAD; NADH; PA(15:0/18:1(11Z)); PG(15:0/18:1(11Z)); PGP(15:0/18:1(11Z)); Pentadecanoyl-CoA; Phosphate; Pyrophosphate; Water; cis-Vaccenoyl-CoA

Reactions and transport
1. NADH + Dihydroxyacetone phosphate + Hydrogen Ion => NAD + Glycerol 3-phosphate; catalysed by Glycerol-3-phosphate dehydrogenase [NAD(+)], cytoplasmic (Gpdh)
2. Pentadecanoyl-CoA + Glycerol 3-phosphate => Coenzyme A + LPA(15:0/0:0); catalysed by BcDNA.GH07066 (mino)
3. LPA(15:0/0:0) + cis-Vaccenoyl-CoA => Coenzyme A + PA(15:0/18:1(11Z)); catalysed by 1-acyl-sn-glycerol-3-phosphate acyltransferase (Agpat1)
4. Transport: PA(15:0/18:1(11Z)) [Mitochondrial Outer Membrane] => PA(15:0/18:1(11Z)) [Mitochondrial Inner Membrane]
5. Cytidine triphosphate + PA(15:0/18:1(11Z)) => Pyrophosphate + CDP-DG(15:0/18:1(11Z)); catalysed by Phosphatidate cytidylyltransferase (CdsA-RA); EC 2.7.7.41
6. Glycerol 3-phosphate + CDP-DG(15:0/18:1(11Z)) => Cytidine monophosphate + PGP(15:0/18:1(11Z)); catalysed by CDP-diacylglycerol--glycerol-3-phosphate 3-phosphatidyltransferase (PL D); EC 2.7.8.5
7. Water + PGP(15:0/18:1(11Z)) => PG(15:0/18:1(11Z)) + Phosphate; catalysed by Phosphatidylglycerophosphatase and protein-tyrosine phosphatase 1 (PTPMT1)
8. CDP-DG(20:4(5Z,8Z,11Z,14Z)/22:0) + PG(15:0/18:1(11Z)) => Cytidine monophosphate + CL(15:0/18:1(11Z)/20:4(5Z,8Z,11Z,14Z)/22:0); catalysed by Probable cardiolipin synthase (CMP-forming) (CLS)

Linked pathways
Glycolysis via Dihydroxyacetone phosphate

References
PMID 21676256, PMID 22409430, PMID 21985965, PMID 10731132, PMID 12537568, PMID 12537572